AGORA2 Helicobacter pylori Hp P 4d: Glutathione metabolism
Organism: Helicobacter pylori Hp P 4d
8 reactions and 5 genes.
Reactions are grouped by the subsystem they have in other AGORA2 strains.

1. (5-Glutamyl)-peptide:amino-acid 5-glutamyltransferase (5GLUP5T1), EC 2.3.2.2
   L-3-Cyanoalanine + L-glutamate + proton <=> gamma-Glutamyl-beta-cyanoalanine + Water  (cytoplasm)
   Genes: AYS66_RS05240

2. (5-Glutamyl)-peptide:amino-acid 5-glutamyltransferase (5GLUP5T2), EC 2.3.2.2
   L-3-Cyanoalanine + L-glutamate + 2 proton => gamma-Glutamyl-3-aminopropiononitrile + Carbon dioxide + Water  (cytoplasm)
   Genes: AYS66_RS05240

3. Alanyl Aminopeptidase (Cys-Gly) (AMPTASECG), EC 3.4.11.1, 3.4.11.2, 3.4.11.23, 3.4.13.-, 3.4.13.18
   L-cysteinylglycine + Water => L-cysteine + Glycine  (cytoplasm)
   Genes: AYS66_RS07640 or AYS66_RS03820

4. Gamma-Glutamylcysteine Synthetase (GLUCYS), EC 6.3.2.2
   ATP + L-cysteine + L-glutamate => ADP + gamma-L-Glutamyl-L-cysteine + proton + hydrogenphosphate  (cytoplasm)

5. Glutathione Synthetase (GTHS), EC 6.3.2.3
   ATP + gamma-L-Glutamyl-L-cysteine + Glycine => ADP + Reduced glutathione + proton + hydrogenphosphate  (cytoplasm)

6. Glutathione:poly(4-glutamyl-cysteinyl)glycine 4-glutamylcysteinyltransferase (PGCGGCT)
   (gamma-Glutamylcysteine)n-glycine + Reduced glutathione <=> [Glu(-Cys)]n+1-Gly + Glycine  (cytoplasm)
   Genes: WP_001254557.1

7. Gamma-glutamyltransferase (GGTA), EC 2.3.2.2
   L-cysteinylglycine + L-glutamate => Reduced glutathione + Water  (cytoplasm)
   Genes: AYS66_RS05240

8. trypanothione:hydroperoxide oxidoreductase (TPTHOR)
   N1,N8-Bis(glutathionyl)spermidine + Hydroperoxide <=> Water + ROH + Trypanothione disulfide  (cytoplasm)
   Genes: WP_000412961.1

Genes: AYS66_RS05240, AYS66_RS07640, AYS66_RS03820, WP_001254557.1, WP_000412961.1